Path2Models BMID000000140559: Biosynthesis of type II polyketide products
Organism: Gordonia bronchialis (strain ATCC 25592 / DSM 43247 / JCM 3198 / NCTC 10667)
4 reactions and 4 genes.
The model assigns no subsystems; reactions are grouped by the KEGG pathway of their KEGG reaction, so a group may be only a fragment of its pathway. Arrows are two-way because the pipeline did not curate directions.

1. FMNH2:NAD+ oxidoreductase (MNXR55427_i), EC 1.5.1.-, 1.5.1.29, 1.5.1.39, 1.5.1.41, 1.5.1.42
   2 H(+) + NADH(2-) + flavin mononucleotide <=> FMNH2 + NAD(+)  (intracellular)
   Genes: Gbro_3727 or Gbro_4209 or MetaCyc_GHJF_750_MONOMER or MetaCyc_GHJF_2042_MONOMER

2. R06696 (MNXR60232_i)
   H2O + Dihydrokalafungin <=> dioxygen + 5-Deoxodihydrokalafungin  (intracellular)

3. R09308 (MNXR18772_i), EC 4.2.1.-
   H2O + (S)-DNPA <=> 2-((1R,3S),-1',9'-dihydroxy-1'-methyl-10'-oxo-3',4',5',10'-tetrahydro-1H-benzo[g]isochromen-3'-yl)acetate  (intracellular)

4. R09307 (MNXR18771_i)
   (S)-4-(3'-acetyl-5'-hydroxy-4'-oxo-1',4'-dihydronapthalen-2'-yl)-3-hydroxybutanoate <=> 2-((1R,3S),-1',9'-dihydroxy-1'-methyl-10'-oxo-3',4',5',10'-tetrahydro-1H-benzo[g]isochromen-3'-yl)acetate  (intracellular)